uh2_transposed_filled_constrained (YahyaFarooqi/AntiGEM): Transport
Organism: Bacillus subtilis subsp. subtilis str. 168
11 reactions and 13 genes.
The model file names no subsystems; reactions are grouped by the subsystem or pathway that their identifiers have in BiGG, VMH, KEGG or MetaCyc, so a group may be only a fragment of its pathway.

1. 3  AMP transport inout via proton symport (3AMPt6)
   3 AMP [extracellular space] + H+ [extracellular space] ⇌ 3 AMP [cytosol] + H+ [cytosol]
   MetaNetX MNXR94856

2. L phenylalanine reversible transport via proton symport (PHEt2r)
   H+ [extracellular space] + L-Phenylalanine [extracellular space] ⇌ H+ [cytosol] + L-Phenylalanine [cytosol]
   Rhea 28926, 28923; MetaNetX MNXR102635

3. L arginine phosphate transport inout via proton symport (ARGPt6)
   L Arginine phosphate [extracellular space] + H+ [extracellular space] ⇌ L Arginine phosphate [cytosol] + H+ [cytosol]
   MetaNetX MNXR95947

4. Calcium transport inout via proton antiporter (CAt4)
   Calcium [cytosol] + H+ [extracellular space] ⇌ Calcium [extracellular space] + H+ [cytosol]
   Genes: chaA [BSU07920]
   MetaNetX MNXR96437

5. Citrate transport in via Mg complex (CITt10)
   Citrate [extracellular space] + H+ [extracellular space] + Magnesium [extracellular space] → Citrate [cytosol] + H+ [cytosol] + Magnesium [cytosol]
   Genes: citM [BSU07610]
   MetaNetX MNXR96740

6. Ferric iron uptake, plasma membrane (FE3t)
   Iron (Fe3+) [extracellular space] → Iron (Fe3+) [cytosol]
   Genes: efeU [BSU38280] and efeM [BSU38270] and efeB [BSU38260]
   Rhea 34973, 34972; MetaNetX MNXR99522

7. Formate transport in via proton symport (FORt2)
   Formate [extracellular space] + H+ [extracellular space] ⇌ Formate [cytosol] + H+ [cytosol]
   Genes: yrhG [BSU27200]
   MetaNetX MNXR99621

8. L glutamate transport via proton symport  reversible (GLUt2r)
   L-Glutamate [extracellular space] + H+ [extracellular space] → L-Glutamate [cytosol] + H+ [cytosol]
   Genes: gltT [BSU10220] or gltP [BSU02340]
   MetaNetX MNXR100300

9. Potassium transport via uniport (facilitated diffusion) (Kt1)
   Potassium [extracellular space] ⇌ Potassium [cytosol]
   Genes: kbfO [BSU31322]
   Rhea 29463, 29464; MetaNetX MNXR100950

10. Sulfate transport in via proton symport (SO4t2)
   H+ [extracellular space] + Sulfate [extracellular space] → H+ [cytosol] + Sulfate [cytosol]
   Genes: ybaR [BSU01580] or cysP [BSU15580] or yvdB [BSU34660]
   Rhea 28575, 28574; MetaNetX MNXR104466

11. L tryptophan reversible transport via proton symport (TRPt2r)
   H+ [extracellular space] + L-Tryptophan [extracellular space] → H+ [cytosol] + L-Tryptophan [cytosol]
   Genes: trpP [BSU10010]
   Rhea 28882, 28881; MetaNetX MNXR104950